Pathway: Biosynthesis of cofactors - Streptomyces griseochromogenes (part 2 of 2)
KEGG pathway sgs01240
Organism: Streptomyces griseochromogenes (Prokaryotes > Bacteria > Actinomycetota > Streptomyces)
Derived from the reference map by orthology, which does not show that the pathway is active here.

## Riboflavin biosynthesis, plants and bacteria, GTP => riboflavin/FMN/FAD (module M00125, partly present)
6. 5-Amino-6-(1-D-ribitylamino)uracil + L-3,4-Dihydroxybutan-2-one 4-phosphate => 6,7-Dimethyl-8-(D-ribityl)lumazine. 5-Amino-6-(1-D-ribitylamino)uracil + L-3,4-Dihydroxybutan-2-one 4-phosphate <=> 6,7-Dimethyl-8-(D-ribityl)lumazine + 2 H2O + Orthophosphate (R04457, EC 2.5.1.78). Catalysed by 6,7-dimethyl-8-ribityllumazine synthase: AVL59_33655.
7. 6,7-Dimethyl-8-(D-ribityl)lumazine => Riboflavin. 2 6,7-Dimethyl-8-(D-ribityl)lumazine <=> Riboflavin + 5-Amino-6-(1-D-ribitylamino)uracil (R00066, EC 2.5.1.9). Catalysed by riboflavin synthase: AVL59_33670.
8. Riboflavin => FMN. ATP + Riboflavin <=> ADP + FMN (R00549, EC 2.7.1.26). Catalysed by riboflavin kinase / FMN adenylyltransferase: AVL59_09615.
9. FMN => FAD. ATP + FMN <=> Diphosphate + FAD (R00161, EC 2.7.7.2). Catalysed by riboflavin kinase / FMN adenylyltransferase: AVL59_09615.

## De novo pyrimidine biosynthesis, glutamine (+ PRPP) => UMP (module M00051, partly present)
1. L-Glutamine => Carbamoyl phosphate. 2 ATP + L-Glutamine + HCO3- + H2O <=> 2 ADP + Orthophosphate + L-Glutamate + Carbamoyl phosphate (R00575, EC 6.3.5.5). Catalysed by carbamoyl-phosphate synthase large subunit: AVL59_33880; carbamoyl-phosphate synthase small subunit: AVL59_33885.
2. Carbamoyl phosphate => N-Carbamoyl-L-aspartate. Carbamoyl phosphate + L-Aspartate <=> Orthophosphate + N-Carbamoyl-L-aspartate (R01397, EC 2.1.3.2). Catalysed by aspartate carbamoyltransferase catalytic subunit: AVL59_33900.
3. N-Carbamoyl-L-aspartate => (S)-Dihydroorotate. (S)-Dihydroorotate + H2O <=> N-Carbamoyl-L-aspartate (R01993, EC 3.5.2.3). Catalysed by dihydroorotase: AVL59_33895.
4. (S)-Dihydroorotate => Orotate. (S)-Dihydroorotate + Quinone <=> Orotate + Hydroquinone (R01868, EC 1.3.5.2). Catalysed by dihydroorotate dehydrogenase: AVL59_33875.
5. Orotate + 5-Phospho-alpha-D-ribose 1-diphosphate => Orotidine 5'-phosphate. Orotidine 5'-phosphate + Diphosphate <=> Orotate + 5-Phospho-alpha-D-ribose 1-diphosphate (R01870, EC 2.4.2.10). Catalysed by orotate phosphoribosyltransferase: AVL59_01860.
6. Orotidine 5'-phosphate => UMP. Orotidine 5'-phosphate <=> UMP + CO2 (R00965, EC 4.1.1.23). Catalysed by orotidine-5'-phosphate decarboxylase: AVL59_33870.

## Pimeloyl-ACP biosynthesis, BioC-BioH pathway, malonyl-ACP => pimeloyl-ACP (module M00572, partly present)
1. Malonyl-[acyl-carrier protein] => Malonyl-[acp] methyl ester. Reaction R09543. No gene is listed for this step.
2. Malonyl-[acp] methyl ester => 3-Ketoglutaryl-[acp] methyl ester. Malonyl-[acp] methyl ester + Malonyl-[acyl-carrier protein] <=> 3-Ketoglutaryl-[acp] methyl ester + CO2 + Acyl-carrier protein (R10115, EC 2.3.1.179). Catalysed by 3-oxoacyl-[acyl-carrier-protein] synthase II: AVL59_00730, AVL59_00735, AVL59_13100, AVL59_24315, AVL59_31380, AVL59_31385, AVL59_39070.
3. 3-Ketoglutaryl-[acp] methyl ester => 3-Hydroxyglutaryl-[acp] methyl ester. 3-Ketoglutaryl-[acp] methyl ester + NADPH + H+ <=> 3-Hydroxyglutaryl-[acp] methyl ester + NADP+ (R10116, EC 1.1.1.100). Catalysed by 3-oxoacyl-[acyl-carrier protein] reductase: AVL59_00140, AVL59_00190, AVL59_00705, AVL59_09845, AVL59_13150, AVL59_18270, AVL59_20140, AVL59_24295, AVL59_24430, AVL59_30385, AVL59_32030, AVL59_33105, AVL59_35845, AVL59_35965, AVL59_37075, AVL59_46090, AVL59_46460.
4. 3-Hydroxyglutaryl-[acp] methyl ester => Enoylglutaryl-[acp] methyl ester. 3-Hydroxyglutaryl-[acp] methyl ester <=> Enoylglutaryl-[acp] methyl ester + H2O (R10117, EC 4.2.1.59). Catalysed by 3-hydroxyacyl-[acyl-carrier-protein] dehydratase: AVL59_24305.
5. Enoylglutaryl-[acp] methyl ester => Glutaryl-[acp] methyl ester. Reaction R10118. No gene is listed for this step.
6. Glutaryl-[acp] methyl ester => 3-Ketopimeloyl-[acp] methyl ester. Glutaryl-[acp] methyl ester + Malonyl-[acyl-carrier protein] <=> 3-Ketopimeloyl-[acp] methyl ester + CO2 + Acyl-carrier protein (R10119, EC 2.3.1.179). Catalysed by 3-oxoacyl-[acyl-carrier-protein] synthase II: AVL59_00730, AVL59_00735, AVL59_13100, AVL59_24315, AVL59_31380, AVL59_31385, AVL59_39070.
7. 3-Ketopimeloyl-[acp] methyl ester => 3-Hydroxypimeloyl-[acp] methyl ester. 3-Ketopimeloyl-[acp] methyl ester + NADPH + H+ <=> 3-Hydroxypimeloyl-[acp] methyl ester + NADP+ (R10120, EC 1.1.1.100). Catalysed by 3-oxoacyl-[acyl-carrier protein] reductase: AVL59_00140, AVL59_00190, AVL59_00705, AVL59_09845, AVL59_13150, AVL59_18270, AVL59_20140, AVL59_24295, AVL59_24430, AVL59_30385, AVL59_32030, AVL59_33105, AVL59_35845, AVL59_35965, AVL59_37075, AVL59_46090, AVL59_46460.
8. 3-Hydroxypimeloyl-[acp] methyl ester => Enoylpimeloyl-[acp] methyl ester. 3-Hydroxypimeloyl-[acp] methyl ester <=> Enoylpimeloyl-[acp] methyl ester + H2O (R10121, EC 4.2.1.59). Catalysed by 3-hydroxyacyl-[acyl-carrier-protein] dehydratase: AVL59_24305.
9. Enoylpimeloyl-[acp] methyl ester => Pimeloyl-[acyl-carrier protein] methyl ester. Reaction R10122. No gene is listed for this step.
10. Pimeloyl-[acyl-carrier protein] methyl ester => Pimeloyl-[acyl-carrier protein]. Reaction R09725. No gene is listed for this step.

## Thiamine biosynthesis, prokaryotes, AIR (+ DXP/glycine) => TMP/TPP (module M00895, partly present)
1. Sulfur-carrier protein => Adenylyl-[sulfur-carrier protein]. Reaction R07459. No gene is listed for this step.
2. Adenylyl-[sulfur-carrier protein] => Thiocarboxy-[sulfur-carrier protein]. Reaction R07461. No gene is listed for this step.
3. New starting compound: Glycine => Iminoglycine. Glycine + Oxygen <=> Iminoglycine + Hydrogen peroxide (R07463, EC 1.4.3.19). Catalysed by glycine oxidase: AVL59_37550.
4. 1-Deoxy-D-xylulose 5-phosphate + Iminoglycine + Thiocarboxy-[sulfur-carrier protein] => 2-[(2R,5Z)-2-Carboxy-4-methylthiazol-5(2H)-ylidene]ethyl phosphate. 1-Deoxy-D-xylulose 5-phosphate + Iminoglycine + Thiocarboxy-[sulfur-carrier protein] <=> 2-[(2R,5Z)-2-Carboxy-4-methylthiazol-5(2H)-ylidene]ethyl phosphate + Sulfur-carrier protein + 2 H2O (R10247, EC 2.8.1.10). Catalysed by thiazole synthase: AVL59_37560.
5. 2-[(2R,5Z)-2-Carboxy-4-methylthiazol-5(2H)-ylidene]ethyl phosphate => 2-(2-Carboxy-4-methylthiazol-5-yl)ethyl phosphate. Reaction R09977. No gene is listed for this step.
6. New starting compound: Aminoimidazole ribotide => 4-Amino-2-methyl-5-(phosphooxymethyl)pyrimidine. Aminoimidazole ribotide + S-Adenosyl-L-methionine <=> 4-Amino-2-methyl-5-(phosphooxymethyl)pyrimidine + 5'-Deoxyadenosine + L-Methionine + Formate + CO (R03472, EC 4.1.99.17). Catalysed by phosphomethylpyrimidine synthase: AVL59_46995.
7. 4-Amino-2-methyl-5-(phosphooxymethyl)pyrimidine => 4-Amino-5-hydroxymethyl-2-methylpyrimidine diphosphate. ATP + 4-Amino-2-methyl-5-(phosphooxymethyl)pyrimidine <=> ADP + 4-Amino-5-hydroxymethyl-2-methylpyrimidine diphosphate (R04509, EC 2.7.4.7). Catalysed by hydroxymethylpyrimidine/phosphomethylpyrimidine kinase: AVL59_08930.
8. 4-Amino-5-hydroxymethyl-2-methylpyrimidine diphosphate + 2-(2-Carboxy-4-methylthiazol-5-yl)ethyl phosphate => Thiamin monophosphate. 4-Amino-5-hydroxymethyl-2-methylpyrimidine diphosphate + 2-(2-Carboxy-4-methylthiazol-5-yl)ethyl phosphate <=> Thiamin monophosphate + Diphosphate + CO2 (R10712, EC 2.5.1.3). Catalysed by thiamine-phosphate pyrophosphorylase: AVL59_37530.
9. Thiamin monophosphate => Thiamin diphosphate. ATP + Thiamin monophosphate <=> ADP + Thiamin diphosphate (R00617, EC 2.7.4.16). Catalysed by thiamine-monophosphate kinase: AVL59_08925.

## NAD biosynthesis, tryptophan => quinolinate => NAD (module M00912, partly present)
1. L-Tryptophan => L-Formylkynurenine. L-Tryptophan + Oxygen <=> L-Formylkynurenine (R00678, EC 1.13.11.11). Catalysed by tryptophan 2,3-dioxygenase: AVL59_01880.
2. L-Formylkynurenine => L-Kynurenine. Reaction R01959. No gene is listed for this step.
3. L-Kynurenine => 3-Hydroxy-L-kynurenine. Reaction R01960. No gene is listed for this step.
4. 3-Hydroxy-L-kynurenine => 3-Hydroxyanthranilate. 3-Hydroxy-L-kynurenine + H2O <=> 3-Hydroxyanthranilate + L-Alanine (R02668, EC 3.7.1.3). Catalysed by kynureninase: AVL59_01885.
5. 3-Hydroxyanthranilate => 2-Amino-3-carboxymuconate semialdehyde. Reaction R02665. No gene is listed for this step.
6. 2-Amino-3-carboxymuconate semialdehyde => Quinolinate. Quinolinate + H2O <=> 2-Amino-3-carboxymuconate semialdehyde (R04293). Non-enzymatic.
7. Quinolinate => Nicotinate D-ribonucleotide. Reaction R03348 (AVL59_02890), as in step 3 of module M00115.
8. Nicotinate D-ribonucleotide => Deamino-NAD+. Reaction R03005 (AVL59_40220), as in step 4 of module M00115.
9. Deamino-NAD+ => NAD+. Reaction R00257 (AVL59_11890), as in step 5 of module M00115.

## Molybdenum cofactor biosynthesis, GTP => molybdenum cofactor (module M00880, partly present)
1. GTP => (8S)-3',8-Cyclo-7,8-dihydroguanosine 5'-triphosphate. GTP + S-Adenosyl-L-methionine + Reduced acceptor <=> (8S)-3',8-Cyclo-7,8-dihydroguanosine 5'-triphosphate + 5'-Deoxyadenosine + L-Methionine + Acceptor (R09394, EC 4.1.99.22). Catalysed by GTP 3',8-cyclase: AVL59_35880.
2. (8S)-3',8-Cyclo-7,8-dihydroguanosine 5'-triphosphate => Precursor Z. (8S)-3',8-Cyclo-7,8-dihydroguanosine 5'-triphosphate + H2O <=> Precursor Z + Diphosphate (R11372, EC 4.6.1.17). Catalysed by cyclic pyranopterin monophosphate synthase: AVL59_43765.
3. Precursor Z => Molybdopterin. Precursor Z + 2 Thiocarboxy-[sulfur-carrier protein] <=> Molybdopterin + 2 Sulfur-carrier protein (R09395, EC 2.8.1.12). Catalysed by molybdopterin synthase catalytic subunit: AVL59_06745.
4. Molybdopterin => Adenylated molybdopterin. Reaction R09726. No gene is listed for this step.
5. Adenylated molybdopterin => Molybdoenzyme molybdenum cofactor. Adenylated molybdopterin + Molybdate <=> Molybdoenzyme molybdenum cofactor + AMP + H2O (R09735, EC 2.10.1.1). Catalysed by molybdopterin molybdotransferase: AVL59_00415, AVL59_43770.

## C1-unit interconversion, prokaryotes (module M00140, partly present)
1. Tetrahydrofolate => 5,10-Methylenetetrahydrofolate. 5,10-Methylenetetrahydrofolate + Glycine + H2O <=> Tetrahydrofolate + L-Serine (R00945, EC 2.1.2.1). Catalysed by glycine hydroxymethyltransferase: AVL59_04975, AVL59_07460, AVL59_08355, AVL59_25740.
2. 5,10-Methylenetetrahydrofolate <=> 5,10-Methenyltetrahydrofolate. 5,10-Methylenetetrahydrofolate + NADP+ <=> 5,10-Methenyltetrahydrofolate + NADPH (R01220, EC 1.5.1.5). Catalysed by methylenetetrahydrofolate dehydrogenase (NADP+) / methenyltetrahydrofolate cyclohydrolase: AVL59_04850, AVL59_17775, AVL59_25745.
3. 5,10-Methenyltetrahydrofolate <=> 10-Formyltetrahydrofolate. 5,10-Methenyltetrahydrofolate + H2O <=> 10-Formyltetrahydrofolate + H+ (R01655, EC 3.5.4.9). Catalysed by methylenetetrahydrofolate dehydrogenase (NADP+) / methenyltetrahydrofolate cyclohydrolase: AVL59_04850, AVL59_17775, AVL59_25745.
4. 10-Formyltetrahydrofolate => Tetrahydrofolate. Reaction R00943. No gene is listed for this step.

## Further reactions
(1R,6R)-6-Hydroxy-2-succinylcyclohexa-2,4-diene-1-carboxylate => 2-Succinylbenzoate. 2-Succinylbenzoate + H2O <=> (1R,6R)-6-Hydroxy-2-succinylcyclohexa-2,4-diene-1-carboxylate (R04031, EC 4.2.1.113). Catalysed by o-succinylbenzoate synthase: AVL59_42385.
Demethylmenaquinol => Menaquinol. Demethylmenaquinol + S-Adenosyl-L-methionine <=> Menaquinol + S-Adenosyl-L-homocysteine (R09736, EC 2.1.1.163). Catalysed by demethylmenaquinone methyltransferase / 2-methoxy-6-polyprenyl-1,4-benzoquinol methylase: AVL59_03625.
4-Hydroxybenzoate + all-trans-Polyprenyl diphosphate => 4-Hydroxy-3-polyprenylbenzoate. all-trans-Polyprenyl diphosphate + 4-Hydroxybenzoate <=> 4-Hydroxy-3-polyprenylbenzoate + Diphosphate (R05000, EC 2.5.1.39). Catalysed by 4-hydroxybenzoate polyprenyltransferase: ubiA (AVL59_03475).
4-Hydroxy-3-polyprenylbenzoate => 2-Polyprenylphenol. 2-Polyprenylphenol + CO2 <=> 4-Hydroxy-3-polyprenylbenzoate (R04985, EC 4.1.1.98). Catalysed by 4-hydroxy-3-polyprenylbenzoate decarboxylase: AVL59_03470; flavin prenyltransferase: AVL59_03480, AVL59_30795.
2-Methoxy-6-all-trans-polyprenyl-1,4-benzoquinol => 5-Methoxy-2-methyl-3-(all-trans-polyprenyl)benzene-1,4-diol. S-Adenosyl-L-methionine + 2-Methoxy-6-all-trans-polyprenyl-1,4-benzoquinol <=> S-Adenosyl-L-homocysteine + 5-Methoxy-2-methyl-3-(all-trans-polyprenyl)benzene-1,4-diol (R09737, EC 2.1.1.201). Catalysed by demethylmenaquinone methyltransferase / 2-methoxy-6-polyprenyl-1,4-benzoquinol methylase: AVL59_03625.
D-Fructose 6-phosphate => D-Mannose 6-phosphate. D-Mannose 6-phosphate <=> D-Fructose 6-phosphate (R00772, EC 5.3.1.8). Catalysed by mannose-6-phosphate isomerase: AVL59_42870.
D-Mannose 1-phosphate => GDP-mannose. GTP + D-Mannose 1-phosphate <=> Diphosphate + GDP-mannose (R00885, EC 2.7.7.13). Catalysed by mannose-1-phosphate guanylyltransferase: AVL59_42935.
7,8-Dihydroneopterin => 6-(Hydroxymethyl)-7,8-dihydropterin. 7,8-Dihydroneopterin <=> Glycolaldehyde + 6-(Hydroxymethyl)-7,8-dihydropterin (R03504, EC 4.1.2.25). Catalysed by 7,8-dihydroneopterin aldolase/epimerase/oxygenase: AVL59_02800.
6-(Hydroxymethyl)-7,8-dihydropterin => Dihydropteroate. 6-(Hydroxymethyl)-7,8-dihydropterin + 4-Aminobenzoate <=> Dihydropteroate + H2O (R03066, EC 2.5.1.15). Catalysed by dihydropteroate synthase: AVL59_02810, AVL59_06425.
6-Hydroxymethyl-7,8-dihydropterin diphosphate => Dihydropteroate. 6-Hydroxymethyl-7,8-dihydropterin diphosphate + 4-Aminobenzoate <=> Diphosphate + Dihydropteroate (R03067, EC 2.5.1.15). Catalysed by dihydropteroate synthase: AVL59_02810, AVL59_06425.
Dihydropteroate => Dihydrofolate. ATP + Dihydropteroate + L-Glutamate <=> ADP + Orthophosphate + Dihydrofolate (R02237, EC 6.3.2.12, 6.3.2.17). Catalysed by dihydrofolate synthase / folylpolyglutamate synthase: AVL59_40510.
D-Glucose 1-phosphate => UDP-glucose. UTP + D-Glucose 1-phosphate <=> Diphosphate + UDP-glucose (R00289, EC 2.7.7.9). Catalysed by UTP--glucose-1-phosphate uridylyltransferase: AVL59_32945, AVL59_43775.
UDP-glucose => UDP-glucuronate. UDP-glucose + H2O + 2 NAD+ <=> UDP-glucuronate + 2 NADH + 2 H+ (R00286, EC 1.1.1.22). Catalysed by UDPglucose 6-dehydrogenase: AVL59_28170, AVL59_43000.
2-Oxo-3-hydroxy-4-phosphobutanoate <=> O-Phospho-4-hydroxy-L-threonine. O-Phospho-4-hydroxy-L-threonine + 2-Oxoglutarate <=> 2-Oxo-3-hydroxy-4-phosphobutanoate + L-Glutamate (R05085, EC 2.6.1.52). Catalysed by phosphoserine aminotransferase: AVL59_44655.
Pyridoxine phosphate => Pyridoxal phosphate. Pyridoxine phosphate + Oxygen <=> Hydrogen peroxide + Pyridoxal phosphate (R00278, EC 1.4.3.5). Catalysed by pyridoxamine 5'-phosphate oxidase: AVL59_20905, AVL59_44360, AVL59_44555.
(2S)-2-Phospholactate => (2S)-Lactyl-2-diphospho-5'-guanosine. (2S)-2-Phospholactate + GTP <=> (2S)-Lactyl-2-diphospho-5'-guanosine + Diphosphate (R09397, EC 2.7.7.68). Catalysed by 2-phospho-L-lactate/phosphoenolpyruvate guanylyltransferase: AVL59_08895.
(2S)-Lactyl-2-diphospho-5'-guanosine + 7,8-Didemethyl-8-hydroxy-5-deazariboflavin => Coenzyme F420-0. 7,8-Didemethyl-8-hydroxy-5-deazariboflavin + (2S)-Lactyl-2-diphospho-5'-guanosine <=> Coenzyme F420-0 + GMP (R09398, EC 2.7.8.28). Catalysed by LPPG:FO 2-phospho-L-lactate transferase: AVL59_42920.
(2R)-O-Phospho-3-sulfolactate => (2R)-3-Sulfolactate. (2R)-O-Phospho-3-sulfolactate + H2O <=> (2R)-3-Sulfolactate + Orthophosphate (R05789, EC 3.1.3.71). Catalysed by 2-phosphosulfolactate phosphatase: AVL59_18100.
3-Sulfopyruvate => Sulfoacetaldehyde. 3-Sulfopyruvate <=> Sulfoacetaldehyde + CO2 (R05774, EC 4.1.1.79). Catalysed by sulfopyruvate decarboxylase subunit alpha: AVL59_31630; sulfopyruvate decarboxylase subunit beta: AVL59_31625.
3-Aminopropanal => beta-Alanine. 3-Aminopropanal + NAD+ + H2O <=> beta-Alanine + NADH + H+ (R00904, EC 1.2.1.3). Catalysed by aldehyde dehydrogenase (NAD+): AVL59_02700, AVL59_05305, AVL59_24260, AVL59_27550, AVL59_35225, AVL59_38675.
8-Amino-7-(carboxyamino)nonanoate => Dethiobiotin. 8-Amino-7-(carboxyamino)nonanoate + ATP <=> Dethiobiotin + ADP + Orthophosphate (R12934, EC 6.3.3.3). Catalysed by dethiobiotin synthetase: AVL59_31775.
12,18-Didecarboxysiroheme <=> Fe-coproporphyrin III (R12001). Catalysed by Fe-coproporphyrin III synthase: AVL59_42105.
L-Glutamate => gamma-L-Glutamyl-L-cysteine. ATP + L-Glutamate + L-Cysteine <=> ADP + Orthophosphate + gamma-L-Glutamyl-L-cysteine (R00894, EC 6.3.2.2). Catalysed by glutamate---cysteine ligase: AVL59_16365.
D-Ribose 5-phosphate + D-Glyceraldehyde 3-phosphate + L-Glutamine => Pyridoxal phosphate. D-Ribose 5-phosphate + D-Glyceraldehyde 3-phosphate + L-Glutamine <=> Pyridoxal phosphate + L-Glutamate + 3 H2O + Orthophosphate (R10089, EC 4.3.3.6). Catalysed by pyridoxal 5'-phosphate synthase pdxS subunit: AVL59_34105; pyridoxal 5'-phosphate synthase pdxT subunit: AVL59_34100.
7,8-Dihydroneopterin 3'-triphosphate => 7,8-Dihydroneopterin. 7,8-Dihydroneopterin 3'-triphosphate + 3 H2O <=> 7,8-Dihydroneopterin + 3 Orthophosphate (R04620, EC 3.1.3.1). Catalysed by alkaline phosphatase D: AVL59_31940, AVL59_37340, AVL59_40275.
Chorismate => 4-Amino-4-deoxychorismate. Chorismate + L-Glutamine <=> 4-Amino-4-deoxychorismate + L-Glutamate (R01716, EC 2.6.1.85). Catalysed by para-aminobenzoate synthetase component II: AVL59_00230; para-aminobenzoate synthetase component I: AVL59_34230.
Phylloquinone => Phylloquinol. Phylloquinone + NADH + H+ <=> Phylloquinol + NAD+ (R03816, EC 1.6.5.2). Catalysed by NAD(P)H dehydrogenase (quinone): AVL59_21330; NAD(P)H dehydrogenase (quinone): AVL59_09000; NAD(P)H dehydrogenase (quinone): AVL59_03855, AVL59_18655, AVL59_21975, AVL59_46660.
Heme => Heme O. Heme + H2O + trans,trans-Farnesyl diphosphate <=> Heme O + Diphosphate (R07411, EC 2.5.1.141). Catalysed by heme o synthase: AVL59_36485.
Heme O => Heme A. Heme O + H2O + 2 Acceptor <=> Heme A + 2 Reduced acceptor (R07412, EC 1.17.99.9). Catalysed by heme a synthase: AVL59_36465.
GTP => 7,8-Dihydroneopterin 3'-triphosphate. GTP + H2O <=> 7,8-Dihydroneopterin 3'-triphosphate + Formate (R00424, EC 3.5.4.16). Catalysed by GTP cyclohydrolase IA: AVL59_02785, AVL59_29105; GTP cyclohydrolase IB: AVL59_32225.
7,8-Dihydroneopterin 3'-triphosphate => 6-Pyruvoyltetrahydropterin. 7,8-Dihydroneopterin 3'-triphosphate <=> 6-Pyruvoyltetrahydropterin + Triphosphate (R04286, EC 4.2.3.12). Catalysed by 6-pyruvoyltetrahydropterin/6-carboxytetrahydropterin synthase: AVL59_29115, AVL59_32220.
4-Methyl-5-(2-phosphooxyethyl)thiazole + 4-Amino-5-hydroxymethyl-2-methylpyrimidine diphosphate => Thiamin monophosphate. 4-Amino-5-hydroxymethyl-2-methylpyrimidine diphosphate + 4-Methyl-5-(2-phosphooxyethyl)thiazole <=> Diphosphate + Thiamin monophosphate (R03223, EC 2.5.1.3). Catalysed by thiamine-phosphate pyrophosphorylase: AVL59_37530.
Menaquinone => Menaquinol. Menaquinone + H+ + NADH <=> Menaquinol + NAD+ (R02964, EC 1.6.5.2). Catalysed by NAD(P)H dehydrogenase (quinone): AVL59_21330; NAD(P)H dehydrogenase (quinone): AVL59_09000; NAD(P)H dehydrogenase (quinone): AVL59_03855, AVL59_18655, AVL59_21975, AVL59_46660.
NAD+ => NADP+. ATP + NAD+ <=> ADP + NADP+ (R00104, EC 2.7.1.23). Catalysed by NAD+ kinase: AVL59_19360, AVL59_35655.
6-Hydroxymethyl-7,8-dihydropterin diphosphate => N-[(7,8-Dihydropterin-6-yl)methyl]-4-(beta-D-ribofuranosyl)aniline 5'-phosphate. 6-Hydroxymethyl-7,8-dihydropterin diphosphate + 4-(beta-D-Ribofuranosyl)aniline 5'-phosphate <=> N-[(7,8-Dihydropterin-6-yl)methyl]-4-(beta-D-ribofuranosyl)aniline 5'-phosphate + Diphosphate (R10339, EC 2.5.1.105). Catalysed by 7,8-dihydropterin-6-yl-methyl-4-(beta-D-ribofuranosyl)aminobenzene 5'-phosphate synthase: AVL59_07380.
Tetrahydrofolate <=> THF-L-glutamate. ATP + Tetrahydrofolate + L-Glutamate <=> ADP + Orthophosphate + THF-L-glutamate (R00942, EC 6.3.2.17). Catalysed by dihydrofolate synthase / folylpolyglutamate synthase: AVL59_40510.
4-Amino-5-hydroxymethyl-2-methylpyrimidine => 4-Amino-2-methyl-5-(phosphooxymethyl)pyrimidine. ATP + 4-Amino-5-hydroxymethyl-2-methylpyrimidine <=> ADP + 4-Amino-2-methyl-5-(phosphooxymethyl)pyrimidine (R03471, EC 2.7.1.49). Catalysed by hydroxymethylpyrimidine/phosphomethylpyrimidine kinase: AVL59_08930.
Enzyme N6-(dihydrolipoyl)lysine <=> Enzyme N6-(lipoyl)lysine. Enzyme N6-(dihydrolipoyl)lysine + NAD+ <=> Enzyme N6-(lipoyl)lysine + NADH + H+ (R07618, EC 1.8.1.4). Catalysed by dihydrolipoyl dehydrogenase: AVL59_12000, AVL59_37920.
L-Methionine => S-Adenosyl-L-methionine. Orthophosphate + Diphosphate + S-Adenosyl-L-methionine <=> ATP + L-Methionine + H2O (R00177, EC 2.5.1.6). Catalysed by S-adenosylmethionine synthetase: AVL59_33845.
Nicotinamide => Nicotinate. Nicotinamide + H2O <=> Nicotinate + Ammonia (R01268, EC 3.5.1.19). Catalysed by nicotinamidase/pyrazinamidase: AVL59_42325.
Nicotinate => Nicotinate D-ribonucleotide. Nicotinate D-ribonucleotide + Diphosphate + ADP + Orthophosphate <=> Nicotinate + 5-Phospho-alpha-D-ribose 1-diphosphate + ATP + H2O + H+ (R01724, EC 6.3.4.21). Catalysed by nicotinate phosphoribosyltransferase: AVL59_42320.
Cob(I)alamin => Cobamide coenzyme. ATP + Cob(I)alamin <=> Triphosphate + Cobamide coenzyme (R01492, EC 2.5.1.17). Catalysed by cob(I)alamin adenosyltransferase: AVL59_07540; cob(I)alamin adenosyltransferase: AVL59_36065.
3-(4-Hydroxyphenyl)pyruvate => Homogentisate. 3-(4-Hydroxyphenyl)pyruvate + Oxygen <=> Homogentisate + CO2 (R02521, EC 1.13.11.27). Catalysed by 4-hydroxyphenylpyruvate dioxygenase: AVL59_15450, AVL59_42370.
L-Cysteine => [Enzyme]-S-sulfanylcysteine. [Enzyme]-cysteine + L-Cysteine <=> [Enzyme]-S-sulfanylcysteine + L-Alanine (R07460, EC 2.8.1.7). Catalysed by cysteine desulfurase: AVL59_08450, AVL59_37790.
Octanoic acid => [Lipoyl-carrier protein E2]-N6-octanoyl-L-lysine. ATP + Octanoic acid + Lipoyl-carrier protein E2 <=> [Lipoyl-carrier protein E2]-N6-octanoyl-L-lysine + AMP + Diphosphate (R12429, EC 6.3.1.20). Catalysed by lipoate---protein ligase: AVL59_13670.
THF-polyglutamate <=> THF-polyglutamate. ATP + THF-polyglutamate(n) + L-Glutamate <=> ADP + Orthophosphate + THF-polyglutamate(n+1) (R04241, EC 6.3.2.17). Catalysed by dihydrofolate synthase / folylpolyglutamate synthase: AVL59_40510.

## Other genes on the map
AVL59_02795: 2-amino-4-hydroxy-6-hydroxymethyldihydropteridine diphosphokinase [K00950; EC 2.7.6.3]

## Modules complete in this genome
Adenine ribonucleotide biosynthesis, IMP => ADP,ATP (M00049)
Pyrimidine ribonucleotide biosynthesis, UMP => UDP/UTP,CDP/CTP (M00052)
NAD biosynthesis, aspartate => quinolinate => NAD (M00115)
Pantothenate biosynthesis, valine/L-aspartate => pantothenate (M00119)
Coenzyme A biosynthesis, pantothenate => CoA (M00120)
Cobalamin biosynthesis, cobyrinate a,c-diamide => cobalamin (M00122)
Biotin biosynthesis, pimeloyl-ACP/CoA => biotin (M00123)
Siroheme biosynthesis, glutamyl-tRNA => siroheme (M00846)
Lipoic acid biosynthesis, plants and bacteria, octanoyl-ACP => dihydrolipoyl-E2/H (M00881)
Heme biosynthesis, bacteria, glutamyl-tRNA => coproporphyrin III => heme (M00926)
Pyridoxal phosphate biosynthesis, R5P + glyceraldehyde-3P + glutamine => pyridoxal-P (M00916)
Menaquinone biosynthesis, futalosine pathway (M00930)
